One subsystem of AGORA2 Escherichia coli 180200, a genome-scale metabolic model of Escherichia coli 180200, version 2.01: 16 reactions and 17 genes.

- ATP + 5-Phospho-alpha-D-ribose 1-diphosphate -> Diphosphate + 1-(5-Phosphoribosyl)-ATP in the cytosol. ATP phosphoribosyltransferase (EC 2.4.2.17), encoded by 1116104.3.2389_1.peg.
- H2O + 1-(5-Phosphoribosyl)-ATP -> H+ + Diphosphate + 1-(5-Phosphoribosyl)-AMP in the cytosol. phosphoribosyl-ATP pyrophosphatase (EC 3.6.1.31), encoded by 1116104.3.2396_5_4.peg.
- H2O + 1-(5-Phosphoribosyl)-AMP -> 1-(5-Phosphoribosyl)-5-[(5-phosphoribosylamino)methylideneamino]imidazole-4-carboxamide in the cytosol. phosphoribosyl-AMP cyclohydrolase (EC 3.5.4.19), encoded by 1116104.3.2396_5_4.peg.
- 1-(5-Phosphoribosyl)-5-[(5-phosphoribosylamino)methylideneamino]imidazole-4-carboxamide <-> 5-[(5-phospho-1-deoxyribulos-1-ylamino)methylideneamino]-1-(5-phosphoribosyl)imidazole-4-carboxamide in the cytosol. 1-(5-phosphoribosyl)-5-[(5-phosphoribosylamino)methylideneamino)imidazole-4-carboxamide isomerase (EC 5.3.1.16), encoded by 1116104.3.2394_6.peg.
- L-glutamine + 5-[(5-phospho-1-deoxyribulos-1-ylamino)methylideneamino]-1-(5-phosphoribosyl)imidazole-4-carboxamide -> 5-Amino-1-(5-Phospho-D-ribosyl)imidazole-4-carboxamide + D-erythro-1-(Imidazol-4-yl)glycerol 3-phosphate + L-glutamate + H+ in the cytosol. Imidazole-glycerol-3-phosphate synthase (EC 2.4.2.-), encoded by 1116104.3.2393_7.peg.
- D-erythro-1-(Imidazol-4-yl)glycerol 3-phosphate -> H2O + 3-(Imidazol-4-yl)-2-oxopropyl phosphate in the cytosol. imidazoleglycerol-phosphate dehydratase (EC 4.2.1.19), encoded by 1116104.3.2392_11_8.peg.
- 2-Oxoglutarate + L-Histidinol phosphate <-> L-glutamate + 3-(Imidazol-4-yl)-2-oxopropyl phosphate in the cytosol. Histidinol-phosphate aminotransferase (EC 2.6.1.9), encoded by 1116104.3.2391_9.peg.
- N-Formimidoyl-L-glutamate + H2O + H+ -> Formamide + L-glutamate in the cytosol. formimidoylglutamase (EC 3.5.3.8), encoded by EC180200_RS23550.
- H2O + L-Histidinol phosphate -> L-Histidinol + phosphate in the cytosol. histidinol-phosphatase (EC 3.1.3.15), encoded by 1116104.3.2392_11_8.peg.
- H2O + L-Histidinol + 2 NAD+ -> 3 H+ + L-histidine + 2 NADH in the cytosol. histidinol dehydrogenase (EC 1.1.1.23), encoded by 1116104.3.2390_15.peg.
- H+ + L-histidine -> CO2 + Histamine in the cytosol. Histidine Decarboxylase (EC 4.1.1.22, 4.1.1.28), encoded by WP_001005579.1 or EC180200_RS23345.
- L-Histidinol + NAD+ <-> H+ + L-Histidinal + NADH in the cytosol. L-histidinol:NAD+ oxidoreductase, encoded by (WP_001356062.1 or EC180200_RS12715) or (WP_001356062.1 or EC180200_RS12715).
- H2O + L-Histidinal + NAD+ -> 2 H+ + L-histidine + NADH in the cytosol. L-histidinal:NAD+ oxidoreductase, encoded by (EC180200_RS12715 or WP_001356062.1) or (WP_001356062.1 or EC180200_RS12715).
- H2O + imidazole-4-acetaldehyde + NAD+ -> 2 H+ + imidazol-4-ylacetate + NADH in the cytosol. Imidazole Acetaldeyde Dehydrogenase (EC 1.2.1.3), encoded by WP_000153502.1 or WP_000115948.1 or WP_000183978.1.
- H2O + Indole-3-acetamide -> indole-3-acetate + Ammonium in the cytosol. iad[c] amidohydrolase (EC 3.5.1.4), encoded by EC180200_RS03110.
- H2O + N-Formyl-L-aspartate <-> L-aspartate + Formate in the cytosol. N-Formyl-L-aspartate amidohydrolase, encoded by EC180200_RS11410.

Genes: 1116104.3.2389_1.peg, EC180200_RS23550, WP_001005579.1, EC180200_RS23345, 1116104.3.2390_15.peg, WP_001356062.1, EC180200_RS12715, 1116104.3.2392_11_8.peg, 1116104.3.2391_9.peg, 1116104.3.2393_7.peg, WP_000153502.1, WP_000115948.1, WP_000183978.1, EC180200_RS03110, EC180200_RS11410, 1116104.3.2396_5_4.peg, 1116104.3.2394_6.peg

Subsystem: Histidine metabolism